Mismatch repair - Cobetia sp. UIB-001
KEGG pathway cobu03430
Organism: Cobetia sp. UIB-001 (Prokaryotes > Bacteria > other Gammaproteobacteria > Cobetia)
The steps and any description are KEGG's general ones. This genome's genes are matched to them by orthology.
Only part of this genome's gene assignments is listed here.
Class: Genetic Information Processing > Replication and repair

[Genes]
* dnaN (HA399_00010): DNA polymerase III subunit beta [K02338; EC 2.7.7.7]
